Reactions with no subsystem in Francisella sp. (strain TX077308) (part 1 of 5)
Subsystem of Path2Models BMID000000141183, a genome-scale metabolic model of Francisella sp. (strain TX077308). It holds 651 reactions and 363 genes.

1. citrate hydroxymutase (MNXR30608_i), EC 4.2.1.3
   isocitrate(3-) <-> citrate  (intracellular)
   Genes: F7308_0597

2. citrate oxaloacetate-lyase (forming acetate from the pro-S carboxymethyl group of citrate) (MNXR1171_i), EC 4.1.3.6
   citrate <-> acetate + oxaloacetate  (intracellular)
   Genes: F7308_0570

3. O3-acetyl-L-serine:thiosulfate 2-amino-2-carboxyethyltransferase (reducing, L-cysteine-forming) (MNXR15807_i), EC 2.5.1.47, 2.5.1.49, 4.2.99.8
   H(+) + thioredoxin + trioxidosulfanidosulfate(1-) + O-acetyl-L-serine zwitterion <-> thioredoxin disulfide + acetate + L-cysteine zwitterion + HSO(3)(-)  (intracellular)
   Genes: F7308_0218 or F7308_1826

4. O3-Acetyl-L-serine acetate-lyase (adding hydrogen sulfide) (MNXR15376_i), EC 2.5.1.47
   2 H(+) + acetate + L-selenocysteine zwitterion <-> H(+) + O-acetyl-L-serine zwitterion + hydrogen selenide  (intracellular)
   Genes: MetaCyc_GHZ6_220_MONOMER

5. MNXR24160_i, EC 2.8.1.7
   L-cysteine zwitterion + an L-cysteine desulfurase <-> L-alanine zwitterion + an [L-cysteine desulfurase]-S-sulfanyl-L-cysteine  (intracellular)
   Genes: MetaCyc_GHZ6_1107_MONOMER or MetaCyc_GHZ6_1658_MONOMER

6. MNXR22265_i
   AMP + an L-cysteine desulfurase + a thiocarboxy-adenylated-[ThiS-Protein] <-> an [L-cysteine desulfurase]-S-sulfanyl-L-cysteine + a carboxy-adenylated-[ThiS sulfur-carrier protein]  (intracellular)

7. MNXR49618_i
   an L-cysteine desulfurase + S-sulfanyl-[acceptor] <-> an [L-cysteine desulfurase]-S-sulfanyl-L-cysteine + a sulfur acceptor  (intracellular)
   Genes: MetaCyc_GHZ6_1107_MONOMER or MetaCyc_GHZ6_1658_MONOMER

8. MNXR62633_i, EC 2.8.1.7
   H(+) + L-cysteine zwitterion + a sulfur acceptor <-> L-alanine zwitterion + S-sulfanyl-[acceptor]  (intracellular)
   Genes: MetaCyc_GHZ6_1107_MONOMER or MetaCyc_GHZ6_1658_MONOMER

9. MNXR49860_i, EC 2.8.1.-
   H(+) + S-adenosyl-L-homocysteine + 5'-deoxyadenosine + L-methionine zwitterion + an unsulfurated sulfur acceptor + 2-methylthio-N-6-isopentyl adenosine-37 tRNA <-> 2 S-adenosyl-L-methionine + N-6-isopentyl adenosine-37 tRNA + S-sulfanyl-[acceptor]  (intracellular)
   Genes: MetaCyc_GHZ6_584_MONOMER

10. MNXR49040_i, EC 2.8.1.6
   H(+) + biotin + 2 5'-deoxyadenosine + 2 L-methionine zwitterion + an unsulfurated sulfur acceptor <-> dethiobiotin(1-) + 2 S-adenosyl-L-methionine + S-sulfanyl-[acceptor]  (intracellular)
   Genes: MetaCyc_GHZ6_1352_MONOMER

11. MNXR24277_i
   S-adenosyl-L-homocysteine + a methylated ribosomal protein L11 <-> S-adenosyl-L-methionine + a non-methylated ribosomal protein L11  (intracellular)
   Genes: MetaCyc_GHZ6_1286_MONOMER

12. MNXR57577_i, EC 4.1.99.17
   3 H(+) + 5'-deoxyadenosine + formate + L-methionine zwitterion + 4-amino-2-methyl-5-phosphonatomethylpyrimidine(2-) + carbon monoxide <-> S-adenosyl-L-methionine + 5-amino-1-(5-phosphonato-D-ribosyl)imidazol-3-ium  (intracellular)
   Genes: MetaCyc_GHZ6_1189_MONOMER

13. MNXR24120_i, EC 2.4.99.17
   2 H(+) + an epoxyqueuosine34 in tRNA + adenine + L-methionine zwitterion <-> a 7-aminomethyl-7-deazaguanosine34 in tRNA + S-adenosyl-L-methionine  (intracellular)
   Genes: MetaCyc_GHZ6_1119_MONOMER

14. MNXR63854_i, EC 2.4.2.29
   7-ammoniomethyl-7-deazaguanine + a guanine34 in tRNA <-> a 7-aminomethyl-7-deazaguanosine34 in tRNA + guanine  (intracellular)
   Genes: MetaCyc_GHZ6_1640_MONOMER

15. MNXR62085_i, EC 2.4.2.29
   H(+) + queuine + a guanine34 in tRNA <-> guanine + queuosine at position 34 of a tRNA  (intracellular)
   Genes: MetaCyc_GHZ6_1640_MONOMER

16. MNXR49556_i
   an epoxyqueuosine34 in tRNA <-> queuosine at position 34 of a tRNA  (intracellular)
   Genes: MetaCyc_GHZ6_1491_MONOMER

17. MNXR24172_i, EC 3.2.2.1
   H2O + guanosine <-> aldehydo-D-ribose + guanine  (intracellular)

18. MNXR24255_i
   beta-D-ribose <-> aldehydo-D-ribose  (intracellular)

19. MNXR20082_i, EC 3.2.2.7
   H2O + adenosine <-> adenine + aldehydo-D-ribose  (intracellular)

20. MNXR62118_i, EC 2.7.1.15
   H(+) + ADP + D-ribose 5-phosphate <-> aldehydo-D-ribose + ATP  (intracellular)
   Genes: MetaCyc_GHZ6_1150_MONOMER or MetaCyc_GHZ6_2013_MONOMER

21. MNXR6175_i, EC 3.2.2.3
   H2O + uridine <-> uracil + aldehydo-D-ribose  (intracellular)

22. MNXR5507_i, EC 3.2.2.-
   H2O + cytidine <-> aldehydo-D-ribose + cytosine  (intracellular)

23. MNXR24137_i, EC 3.2.2.27
   uracil + an AP(apurinic or apyrimidinic) site created by glycosylic bond cleavage <-> a DNA with uracil  (intracellular)
   Genes: MetaCyc_GHZ6_805_MONOMER

24. MNXR21667_i, EC 2.4.2.1
   5'-chloro-5'-deoxyadenosine + phosphate <-> 5-chloro-5-deoxyribose 1-phosphate + adenine  (intracellular)
   Genes: MetaCyc_GHZ6_1684_MONOMER

25. MNXR21687_i, EC 2.4.2.1
   5'-deoxy-5'-fluoroadenosine + phosphate <-> 5-fluoro-5-deoxy-D-ribose-1-phosphate + adenine  (intracellular)
   Genes: MetaCyc_GHZ6_1684_MONOMER

26. MNXR21688_i, EC 5.3.1.-
   5-fluoro-5-deoxy-D-ribose-1-phosphate <-> 5-fluoro-5-deoxy-d-ribulose-1-phosphate  (intracellular)

27. MNXR21689_i
   fluoroacetaldehyde + glycerone phosphate <-> 5-fluoro-5-deoxy-d-ribulose-1-phosphate  (intracellular)

28. MNXR62492_i, EC 2.1.1.200
   H(+) + a 2-O-methylcytidine32 in tRNA + S-adenosyl-L-homocysteine <-> S-adenosyl-L-methionine + a cytidine 32 in tRNA  (intracellular)
   Genes: MetaCyc_GHZ6_1058_MONOMER

29. MNXR62493_i, EC 2.1.1.200
   H(+) + a 2-O-methyluridine32 in tRNA + S-adenosyl-L-homocysteine <-> a uridine32 in tRNA + S-adenosyl-L-methionine  (intracellular)
   Genes: MetaCyc_GHZ6_1058_MONOMER

30. MNXR23725_i, EC 2.1.1.64
   H(+) + S-adenosyl-L-homocysteine + ubiquinol-10 <-> S-adenosyl-L-methionine + 3-demethylubiquinol-10  (intracellular)
   Genes: MetaCyc_GHZ6_347_MONOMER

31. MNXR1632_i, EC 2.1.1.64
   H(+) + S-adenosyl-L-homocysteine + ubiquinol-8 <-> S-adenosyl-L-methionine + 3-demethylubiquinol-8  (intracellular)
   Genes: MetaCyc_GHZ6_347_MONOMER

32. MNXR62055_i, EC 1.14.-.-
   H2O + 3-demethylubiquinol-8 + an oxidized electron acceptor <-> 5-methoxy-2-methyl-3-octaprenylhydroquinone + AH2 + dioxygen  (intracellular)
   Genes: MetaCyc_GHZ6_1116_MONOMER or MetaCyc_GHZ6_1301_MONOMER

33. MNXR36762_i, EC 2.1.1.201
   H(+) + 5-methoxy-2-methyl-3-octaprenylhydroquinone + S-adenosyl-L-homocysteine <-> S-adenosyl-L-methionine + 6-methoxy-2-octaprenylhydroquinone  (intracellular)
   Genes: MetaCyc_GHZ6_475_MONOMER

34. MNXR36761_i, EC 1.14.13.-
   H2O + NADP(+) + 6-methoxy-2-octaprenylhydroquinone <-> H(+) + 2-methoxy-6-(all-trans-octaprenyl)phenol + dioxygen + NADPH  (intracellular)
   Genes: MetaCyc_GHZ6_1115_MONOMER

35. nitric oxide, NADPH2:oxygen oxidoreductase (MNXR3850_i), EC 1.14.12.17
   H(+) + 2 nitrate + NADP(+) <-> 2 nitric oxide + 2 dioxygen + NADPH  (intracellular)
   Genes: MetaCyc_GHZ6_1341_MONOMER

36. RXN-13991
   a 7,8-dihydroxy-long-chain acyl-[acp]: + dioxygen + a reduced flavodoxin <-> 7-oxoheptanoyl-[acyl-carrier-protein]: + an n-alkanal + 2 H2O + an oxidized flavodoxin  (intracellular)

37. RXN-13834
   acyl-[acyl-carrier protein] + 2 a reduced flavodoxin + 3 dioxygen <-> a pimelyl-[acp] + an n-alkanal + 2 an oxidized flavodoxin + 3 H2O + H(+)  (intracellular)

38. MNXR37414_i, EC 2.3.1.47
   H(+) + a pimelyl-[acp] + L-alanine zwitterion <-> 8-amino-7-oxononanoic acid zwitterion + CO(2) + holo-[acyl-carrier protein]  (intracellular)
   Genes: MetaCyc_GHZ6_764_MONOMER or MetaCyc_GHZ6_1351_MONOMER

39. MNXR38093_i, EC 2.3.1.191
   H(+) + UDP-2,3-bis(3-hydroxytetradecanoyl)-D-glucosamine(2-) + holo-[acyl-carrier protein] <-> UDP-3-O-[(3R)-3-hydroxytetradecanoyl]-D-glucosamine(1-) + an (3R)-3-hydroxymyristoyl-[acp]  (intracellular)
   Genes: MetaCyc_GHZ6_187_MONOMER or MetaCyc_GHZ6_813_MONOMER

40. MNXR23879_i, EC 4.2.1.59
   H2O + a trans tetradec-2-enoyl-[acp] <-> an (3R)-3-hydroxymyristoyl-[acp]  (intracellular)
   Genes: MetaCyc_GHZ6_696_MONOMER or MetaCyc_GHZ6_814_MONOMER

41. MNXR38095_i, EC 2.3.1.129
   UDP-N-acetyl-alpha-D-glucosamine(2-) + an (3R)-3-hydroxymyristoyl-[acp] <-> UDP-3-O-[(3R)-3-hydroxytetradecanoyl]-N-acetyl-alpha-D-glucosamine + holo-[acyl-carrier protein]  (intracellular)
   Genes: MetaCyc_GHZ6_815_MONOMER

42. MNXR37931_i
   a cis-Δ3-decenoyl-[acp] + a malonyl-[acp] <-> a 3-oxo-cis-Δ5-dodecenoyl-[acp] + CO(2) + holo-[acyl-carrier protein]  (intracellular)
   Genes: MetaCyc_GHZ6_702_MONOMER

43. MNXR24130_i, EC 1.1.1.100
   H(+) + a 3-oxo-cis-Δ5-dodecenoyl-[acp] + NADPH <-> a 3R-hydroxy cis Δ5-dodecenoyl-[acp] + NADP(+)  (intracellular)
   Genes: MetaCyc_GHZ6_705_MONOMER or MetaCyc_GHZ6_1012_MONOMER or MetaCyc_GHZ6_1734_MONOMER

44. MNXR24131_i, EC 4.2.1.59
   a trans-Δ3-cis-Δ5-dodecenoyl-[acp] + H2O <-> a 3R-hydroxy cis Δ5-dodecenoyl-[acp]  (intracellular)

45. MNXR24381_i, EC 1.3.1.-
   a (1'-hydroxy-3',5'-dioxo-2'-(3''-oxobutanoyl)cyclohexyl)-3,5-dioxohexanethioate-[PKS-acp] + NADPH <-> a (1',5'-dihydroxy-3'-oxo-2'-(3''-oxobutanoyl)cyclohexyl)-3,5-dioxohexanethioate-[PKS-acp] + NADP(+)  (intracellular)
   Genes: MetaCyc_GHZ6_1362_MONOMER or MetaCyc_GHZ6_1363_MONOMER

46. MNXR5632_i, EC 1.1.1.-, 1.1.1.42
   H(+) + oxalatosuccinate(3-) + NADPH <-> D-threo-isocitrate(3-) + NADP(+)  (intracellular)
   Genes: MetaCyc_GHZ6_857_MONOMER

47. MNXR3074_i, EC 4.1.3.1
   D-threo-isocitrate(3-) <-> succinate(2-) + glyoxylate  (intracellular)

48. N-ethylglycine:oxygen oxidoreductase (deaminating) (MNXR8030_i), EC 1.4.3.19
   H2O + N-ethylglycine zwitterion + dioxygen <-> hydrogen peroxide + glyoxylate + ethylamine  (intracellular)
   Genes: MetaCyc_GHZ6_1190_MONOMER

49. sarcosine:oxygen oxidoreductase (deaminating) (MNXR8029_i), EC 1.4.3.19
   H2O + sarcosine + dioxygen <-> hydrogen peroxide + methylammonium + glyoxylate  (intracellular)
   Genes: MetaCyc_GHZ6_1190_MONOMER

50. MNXR62931_i, EC 1.4.3.19
   H(+) + 2-iminoacetate + H2O <-> NH4(+) + glyoxylate  (intracellular)

51. MNXR24226_i
   H(+) + NH4(+) <-> NH4(+)  (intracellular)

52. RCH2NH2:oxygen oxidoreductase(deaminating)(flavin-containing) (MNXR56686_i), EC 1.4.3.10, 1.4.3.12, 1.4.3.21, 1.4.3.22, 1.4.3.4, 1.4.3.5, 1.4.3.8
   H2O + dioxygen + an alkylamine <-> H(+) + NH4(+) + hydrogen peroxide + aldehyde  (intracellular)
   Genes: MetaCyc_GHZ6_612_MONOMER or MetaCyc_GHZ6_836_MONOMER

53. MNXR37387_i, EC 1.1.2.8
   a primary alcohol + 2 an oxidized cytochrome c550 <-> aldehyde + 2 a reduced cytochrome c550  (intracellular)
   Genes: MetaCyc_GHZ6_390_MONOMER

54. alcohol:azurin oxidoreductase (MNXR37389_i), EC 1.1.9.1
   a primary alcohol + an oxidized azurin <-> aldehyde + a reduced azurin  (intracellular)
   Genes: MetaCyc_GHZ6_390_MONOMER

55. MNXR37386_i, EC 1.1.2.7
   2 an oxidized cytochrome cL + a primary alcohol <-> 2 a reduced cytochrome cL + aldehyde  (intracellular)
   Genes: MetaCyc_GHZ6_390_MONOMER

56. primary_alcohol:NADP+ oxidoreductase (MNXR14636_i), EC 1.1.1.2, 1.1.1.71
   H(+) + aldehyde + NADPH <-> NADP(+) + a primary alcohol  (intracellular)
   Genes: MetaCyc_GHZ6_390_MONOMER

57. MNXR62107_i, EC 1.8.1.-
   H2O + NAD(+) + a primary alcohol <-> H(+) + NADH(2-) + alkyl hydroperoxide  (intracellular)
   Genes: MetaCyc_GHZ6_1306_MONOMER

58. MNXR61450_i, EC 1.11.1.15
   [protein]-disulfide + H2O + a primary alcohol <-> alkyl hydroperoxide + 2 peptidyl-cysteine  (intracellular)
   Genes: MetaCyc_GHZ6_1988_MONOMER

59. MNXR63926_i, EC 1.11.1.15
   thioredoxin + alkyl hydroperoxide <-> thioredoxin disulfide + H2O + a primary alcohol  (intracellular)
   Genes: MetaCyc_GHZ6_1988_MONOMER

60. phosphate-monoester phosphohydrolase (MNXR56440_i), EC 3.1.3.1, 3.1.3.2
   a primary alcohol + phosphate <-> phosphate monoester (0) + H2O  (intracellular)
   Genes: MetaCyc_GHZ6_979_MONOMER or MetaCyc_GHZ6_1117_MONOMER or MetaCyc_GHZ6_1254_MONOMER

61. MNXR61891_i, EC 3.2.1.31
   acceptor beta-D-glucuronoside + H2O <-> a primary alcohol + D-glucuronate  (intracellular)

62. Carboxylic-ester hydrolase (MNXR59173_i), EC 3.1.1.1
   H(+) + fatty acid anion + a primary alcohol <-> carboxylic ester + H2O  (intracellular)
   Genes: MetaCyc_GHZ6_127_MONOMER

63. Glycerophosphodiester glycerophosphohydrolase (MNXR59196_i), EC 3.1.4.46
   H2O + glycerol 1-phosphodiester <-> H(+) + sn-glycerol 3-phosphate(2-) + a primary alcohol  (intracellular)
   Genes: MetaCyc_GHZ6_1650_MONOMER or MetaCyc_GHZ6_1731_MONOMER

64. MNXR63856_i
   sn-glycerol 1-phosphate(2-) + a diacylglycerol prolipoprotein <-> a prolipoprotein + sn-glycerol 3-phosphate(2-)  (intracellular)
   Genes: MetaCyc_GHZ6_1105_MONOMER

65. MNXR61799_i, EC 3.4.23.36
   a prolipoprotein + H2O <-> a cleaved lipoprotein signal peptide + lipoprotein  (intracellular)
   Genes: MetaCyc_GHZ6_459_MONOMER

66. MNXR63863_i, EC 3.4.21.-
   a peptide <-> a cleaved lipoprotein signal peptide + H2O  (intracellular)
   Genes: MetaCyc_GHZ6_108_MONOMER

67. MNXR55516_i, EC 1.1.5.3, 1.1.99.5
   Ubiquinone-8 + sn-glycerol 3-phosphate(2-) <-> ubiquinol-8 + glycerone phosphate  (intracellular)
   Genes: MetaCyc_GHZ6_643_MONOMER

68. MNXR49865_i, EC 1.1.5.3
   glycerone phosphate + an electron-transfer-related quinol <-> an electron-transfer-related quinone + sn-glycerol 3-phosphate(2-)  (intracellular)
   Genes: MetaCyc_GHZ6_643_MONOMER

69. MNXR49244_i, EC 1.1.5.-
   pyruvate + an electron-transfer-related quinol <-> an electron-transfer-related quinone + (R)-lactate  (intracellular)

70. MNXR63900_i, EC 1.1.5.3
   L-glutamine residue + sn-glycerol 3-phosphate(2-) <-> an ubiquinol + glycerone phosphate  (intracellular)

71. MNXR63948_i, EC 1.3.5.2, 1.3.99.11
   (S)-dihydroorotate + L-glutamine residue <-> an ubiquinol + orotate  (intracellular)

72. MNXR21696_i, EC 2.1.1.64
   H(+) + an ubiquinol + S-adenosyl-L-homocysteine <-> S-adenosyl-L-methionine + a demethylated ubiquinol  (intracellular)
   Genes: MetaCyc_GHZ6_347_MONOMER

73. MNXR62389_i, EC 2.1.1.197
   S-adenosyl-L-homocysteine + malonyl-CoA methyl ester <-> S-adenosyl-L-methionine + malonyl-CoA  (intracellular)

74. MNXR63606_i, EC 2.3.1.95
   3 H(+) + 4-coumaroyl-CoA + 3 malonyl-CoA <-> 4 CoA + trans-resveratrol + 4 CO(2)  (intracellular)
   Genes: MetaCyc_GHZ6_999_MONOMER

75. pyruvate:NAD+ 2-oxidoreductase (CoA-acetylating) (MNXR4132_i), EC 1.2.1.-, 1.2.1.51, 1.2.4.1, 1.8.1.4, 2.3.1.12
   CoA + pyruvate + NAD(+) <-> NADH(2-) + CO(2) + acetyl-CoA(4-)  (intracellular)
   Genes: F7308_0782 or F7308_0784 or F7308_0785 or MetaCyc_GHZ6_804_MONOMER

76. Acetyl-CoA:carbon-dioxide ligase (ADP-forming) (MNXR48676_i), EC 6.4.1.2
   acetyl-CoA(4-) + Carboxybiotin-carboxyl-carrier protein <-> malonyl-CoA(5-) + Holo-[carboxylase]  (intracellular)
   Genes: F7308_0275 or F7308_0731 or F7308_1776 or F7308_1777

77. biotin-carboxyl-carrier-protein:carbon-dioxide ligase (ADP-forming) (MNXR48675_i), EC 6.3.4.14
   ATP + bicarbonate + Holo-[carboxylase] <-> Carboxybiotin-carboxyl-carrier protein + ADP + phosphate  (intracellular)
   Genes: F7308_1776 or F7308_0275 or F7308_0731 or F7308_1777

78. MNXR61995_i, EC 2.3.1.16
   CoA + 3-oxo-fatty acyl-CoA(4-) <-> acetyl-CoA(4-) + a 2,3,4-saturated fatty acyl CoA  (intracellular)
   Genes: MetaCyc_GHZ6_852_MONOMER

79. MNXR64197_i, EC 3.1.2.2
   H2O + a 2,3,4-saturated fatty acyl CoA <-> H(+) + CoA + a 2,3,4-saturated fatty acid  (intracellular)

80. MNXR61858_i, EC 6.2.1.3
   diphosphate(3-) + AMP + a 2,3,4-saturated fatty acyl CoA <-> CoA + ATP + a 2,3,4-saturated fatty acid  (intracellular)
   Genes: MetaCyc_GHZ6_697_MONOMER or MetaCyc_GHZ6_855_MONOMER or MetaCyc_GHZ6_1082_MONOMER

81. MNXR61857_i, EC 1.3.8.-
   an oxidized electron-transfer flavoprotein + a 2,3,4-saturated fatty acyl CoA <-> a reduced electron-transfer flavoprotein + a trans-2-enoyl-CoA  (intracellular)

82. MNXR36760_i, EC 1.3.8.5
   an oxidized electron-transfer flavoprotein + 2-methylbutanoyl-CoA <-> a reduced electron-transfer flavoprotein + 2-methylbut-2-enoyl-CoA  (intracellular)

83. MNXR20180_i, EC 1.3.8.1
   crotonoyl-CoA(4-) + a reduced electron-transfer flavoprotein <-> an oxidized electron-transfer flavoprotein + butanoyl-CoA  (intracellular)
   Genes: MetaCyc_GHZ6_854_MONOMER

84. MNXR62994_i, EC 1.3.8.1
   an oxidized electron-transfer flavoprotein + a short-chain 2,3,4-saturated fatty acyl CoA <-> a reduced electron-transfer flavoprotein + a short-chain trans-2,3-dehydroacyl-CoA  (intracellular)
   Genes: MetaCyc_GHZ6_854_MONOMER

85. MNXR20309_i, EC 1.5.8.4
   H2O + an oxidized electron-transfer flavoprotein + N,N-dimethylglycine zwitterion <-> a reduced electron-transfer flavoprotein + sarcosine + formaldehyde  (intracellular)

86. methanol:hydrogen-peroxide oxidoreductase (MNXR4427_i), EC 1.11.1.21, 1.11.1.6, 1.11.1.7
   2 H2O + formaldehyde <-> methanol + hydrogen peroxide  (intracellular)
   Genes: F7308_1286 or F7308_1705

87. MNXR21513_i, EC 3.1.1.85
   H(+) + a pimelyl-[acp] + methanol <-> a pimelyl-[acp] methyl ester + H2O  (intracellular)

88. MNXR21512_i, EC 1.3.1.10
   H(+) + an enoylpimelyl-[acp] methyl ester + NADPH <-> a pimelyl-[acp] methyl ester + NADP(+)  (intracellular)

89. MNXR62989_i, EC 1.1.1.100
   H(+) + NADPH + 3-oxo-docosapentaenoyl-CoA <-> NADP(+) + 3-hydroxy-docosapentaenoyl-CoA  (intracellular)
   Genes: MetaCyc_GHZ6_705_MONOMER or MetaCyc_GHZ6_1012_MONOMER or MetaCyc_GHZ6_1734_MONOMER

90. MNXR3069_i, EC 1.1.1.42
   D-threo-isocitrate(3-) + NADP(+) <-> CO(2) + 2-oxoglutarate + NADPH  (intracellular)
   Genes: MetaCyc_GHZ6_857_MONOMER

91. 2-Oxoglutarate dehydrogenase complex (MNXR595_i), EC 1.2.1.52, 1.2.4.2, 1.8.1.4, 2.3.1.61
   CoA + 2-oxoglutarate + NAD(+) <-> NADH(2-) + CO(2) + succinyl-CoA(5-)  (intracellular)
   Genes: F7308_0576 or F7308_0577 or F7308_0785

92. 2-oxoglutarate:[dihydrolipoyllysine-residue succinyltransferase]-lipoyllysine 2-oxidoreductase (decarboxylating, acceptor-succinylating) (MNXR48458_i), EC 1.2.4.2
   2 H(+) + 2-oxoglutarate + Enzyme N6-(lipoyl)lysine <-> CO(2) + [Dihydrolipoyllysine-residue succinyltransferase] S-succinyldihydrolipoyllysine  (intracellular)
   Genes: F7308_0576 or F7308_0577 or F7308_0785

93. RXN-13158.c (MNXR5662_i), EC 1.1.1.85
   NAD(+) + (2R,3S)-3-isopropylmalate(2-) <-> NADH(2-) + CO(2) + 4-methyl-2-oxopentanoate  (intracellular)
   Genes: F7308_0047 or MetaCyc_GHZ6_47_MONOMER

94. MNXR22907_i, EC 4.1.1.1
   H(+) + 4-methyl-2-oxopentanoate <-> CO(2) + 3-methylbutanal  (intracellular)
   Genes: MetaCyc_GHZ6_106_MONOMER

95. 3-Methylbutanol:NAD(P) oxidoreductase (MNXR16261_i), EC 1.1.1.1, 1.1.1.265
   H(+) + NADH(2-) + 3-methylbutanal <-> isoamylol + NAD(+)  (intracellular)
   Genes: MetaCyc_GHZ6_390_MONOMER

96. MNXR61444_i, EC 1.1.1.211, 1.1.1.35
   H(+) + NADH(2-) + 3-oxo-fatty acyl-CoA(4-) <-> a (3S)-3-hydroxyacyl-CoA + NAD(+)  (intracellular)
   Genes: MetaCyc_GHZ6_853_MONOMER

97. MNXR20333_i, EC 4.2.1.17, 4.2.1.74
   H2O + a trans-2-enoyl-CoA <-> a (3S)-3-hydroxyacyl-CoA  (intracellular)
   Genes: MetaCyc_GHZ6_853_MONOMER

98. MNXR20609_i, EC 5.1.2.3
   a (3R)-3-hydroxyacyl-CoA <-> a (3S)-3-hydroxyacyl-CoA  (intracellular)
   Genes: MetaCyc_GHZ6_853_MONOMER

99. MNXR61443_i, EC 1.1.1.178
   H(+) + NADH(2-) + 2-methylacetoacetyl-CoA(4-) <-> 2-methyl-3-hydroxybutyryl-CoA + NAD(+)  (intracellular)

100. MNXR64201_i, EC 4.2.1.17
   H2O + 2-methylbut-2-enoyl-CoA <-> 2-methyl-3-hydroxybutyryl-CoA  (intracellular)

101. (S)-3-methyl-2-oxopentanoate:NAD+ 2-oxidoreductase (CoA-methylbutanoylating) (MNXR32040_i), EC 1.2.1.-, 1.2.1.25
   CoA + (S)-3-methyl-2-oxovalerate + NAD(+) <-> NADH(2-) + CO(2) + 2-methylbutanoyl-CoA  (intracellular)
   Genes: MetaCyc_GHZ6_804_MONOMER

102. MNXR37192_i, EC 2.3.1.168
   2-methylbutanoyl-CoA + an [apo BCAA dehydrogenase E2 protein] N6-dihydrolipoyl-L-lysine <-> [lipoamide acyltransferase] N6-S-[2-methylbutanoyl]dihydrolipoyl-L-lysine + CoA  (intracellular)

103. MNXR20554_i, EC 1.2.4.4
   (S)-3-methyl-2-oxovalerate + an [apo BCAA dehydrogenase E2 protein] N6-lipoyl-L-lysine <-> [lipoamide acyltransferase] N6-S-[2-methylbutanoyl]dihydrolipoyl-L-lysine + CO(2)  (intracellular)

104. MNXR63289_i
   H(+) + 2-acetyllactate + an oxidized electron acceptor <-> CO(2) + butane-2,3-dione + AH2  (intracellular)

105. succinate:acceptor oxidoreductase (MNXR56677_i), EC 1.3.99.1
   AH2 + fumarate(2-) <-> succinate(2-) + an oxidized electron acceptor  (intracellular)
   Genes: F7308_0571 or F7308_0573 or F7308_0574 or F7308_0575 or MetaCyc_GHZ6_585_MONOMER or MetaCyc_GHZ6_586_MONOMER

106. MNXR62000_i
   pyruvate + AH2 <-> (S)-lactate + an oxidized electron acceptor  (intracellular)
   Genes: MetaCyc_GHZ6_210_MONOMER

107. MNXR57578_i, EC 4.1.99.19
   2 H(+) + 2-iminoacetate + 5'-deoxyadenosine + L-methionine zwitterion + 4-methylphenol + an oxidized electron acceptor <-> S-adenosyl-L-methionine + AH2 + L-tyrosine zwitterion  (intracellular)

108. MNXR62680_i, EC 1.3.99.-
   AH2 + (2E)-3-[(3aS,4S,5R,7aS)-5-hydroxy-7a-methyl-1-oxo-octahydro-1H-inden-4-yl]prop-2-enoyl-CoA <-> 5-hydroxy-3-[(3aS,4S,5R,7aS)-7a-methyl-1,5-dioxo-octahydro-1H-inden-4-yl]propanoyl-CoA + an oxidized electron acceptor  (intracellular)

109. MNXR22342_i, EC 1.1.1.145
   H(+) + NADPH + 3-[(3aS,4S,7aS)-7a-methyl-1,5-dioxo-octahydro-1H-inden-4-yl]propanoyl-CoA <-> 5-hydroxy-3-[(3aS,4S,5R,7aS)-7a-methyl-1,5-dioxo-octahydro-1H-inden-4-yl]propanoyl-CoA + NADP(+)  (intracellular)

110. S-(hydroxymethyl)glutathione:NADP+ oxidoreductase (MNXR8605_i), EC 1.1.1.284
   H(+) + NADPH + S-formylglutathionate(1-) <-> S-(hydroxymethyl)glutathione(1-) + NADP(+)  (intracellular)
   Genes: MetaCyc_GHZ6_427_MONOMER

111. MNXR63205_i, EC 2.3.1.170
   4 H(+) + 4-coumaroyl-CoA + NADPH + 3 malonyl-CoA <-> 4 CoA + 3 CO(2) + isoliquiritigenin + H2O + NADP(+)  (intracellular)
   Genes: MetaCyc_GHZ6_999_MONOMER

112. MNXR63219_i
   H(+) + a 2(R)-hydroperoxy fatty acid <-> CO(2) + H2O + fatty aldehyde  (intracellular)

113. MNXR62640_i, EC 2.5.1.3
   2 H(+) + 2-Methyl-4-amino-5-hydroxymethylpyrimidine diphosphate + 2-(2-carboxy-4-methylthiazol-5-yl)ethyl phosphate <-> diphosphate(3-) + CO(2) + thiamine(1+) monophosphate(2-)  (intracellular)

114. MNXR62069_i, EC 2.3.1.146
   3 H(+) + 3 malonyl-CoA + (E)-cinnamoyl-CoA(4-) <-> 4 CoA + 4 CO(2) + pinosylvin  (intracellular)
   Genes: MetaCyc_GHZ6_999_MONOMER

115. MNXR62387_i, EC 2.3.1.-
   3 H(+) + p-dihydrocoumaroyl-CoA + 3 malonyl-CoA <-> 4 CoA + 3 CO(2) + phloretin  (intracellular)
   Genes: MetaCyc_GHZ6_999_MONOMER

116. MNXR63361_i, EC 2.3.1.-
   3 H(+) + 3 malonyl-CoA + (E)-cinnamoyl-CoA(4-) <-> 4 CoA + 3 CO(2) + pinocembrin chalcone  (intracellular)
   Genes: MetaCyc_GHZ6_999_MONOMER

117. MNXR62047_i, EC 2.3.1.74
   3 H(+) + 4-coumaroyl-CoA + 3 malonyl-CoA <-> 4 CoA + 2',4,4',6'-tetrahydroxychalcone + 3 CO(2)  (intracellular)
   Genes: MetaCyc_GHZ6_999_MONOMER

118. MNXR63397_i, EC 2.3.1.-
   H(+) + 2 malonyl-CoA + isovaleryl-CoA <-> 3 CoA + 2 CO(2) + 6-isobutyl-4-hydroxy-2-pyrone  (intracellular)
   Genes: MetaCyc_GHZ6_999_MONOMER

119. MNXR62388_i, EC 2.3.1.180
   a 3-oxo-glutaryl-[acp] methyl ester + CoA + CO(2) <-> a malonyl-[acp] + malonyl-CoA methyl ester  (intracellular)

120. MNXR19386_i, EC 2.3.1.180
   CoA + CO(2) + an acetoacetyl-[acp] <-> acetyl-CoA(4-) + a malonyl-[acp]  (intracellular)
   Genes: MetaCyc_GHZ6_702_MONOMER

121. MNXR37884_i, EC 2.3.1.41
   CO(2) + a 3-oxo-myristoyl-[acp] + holo-[acyl-carrier protein] <-> a dodecanoyl-[acp] + a malonyl-[acp]  (intracellular)
   Genes: MetaCyc_GHZ6_703_MONOMER or MetaCyc_GHZ6_706_MONOMER or MetaCyc_GHZ6_1010_MONOMER or MetaCyc_GHZ6_1014_MONOMER

122. MNXR37881_i, EC 2.3.1.41
   CO(2) + a 3-oxo-octanoyl-[acp] + holo-[acyl-carrier protein] <-> a malonyl-[acp] + a hexanoyl-[acp]  (intracellular)
   Genes: MetaCyc_GHZ6_703_MONOMER or MetaCyc_GHZ6_706_MONOMER or MetaCyc_GHZ6_1010_MONOMER or MetaCyc_GHZ6_1014_MONOMER

123. MNXR24531_i, EC 2.3.1.41
   CoA + CO(2) + a 3-oxo-behenoyl-[acp] <-> icosanoyl-CoA(4-) + a malonyl-[acp]  (intracellular)
   Genes: MetaCyc_GHZ6_702_MONOMER or MetaCyc_GHZ6_703_MONOMER or MetaCyc_GHZ6_706_MONOMER or MetaCyc_GHZ6_1010_MONOMER or MetaCyc_GHZ6_1014_MONOMER

124. MNXR37882_i, EC 2.3.1.41
   CO(2) + a 3-oxo-decanoyl-[acp] + holo-[acyl-carrier protein] <-> an octanoyl-[acp] + a malonyl-[acp]  (intracellular)
   Genes: MetaCyc_GHZ6_703_MONOMER or MetaCyc_GHZ6_706_MONOMER or MetaCyc_GHZ6_1010_MONOMER or MetaCyc_GHZ6_1014_MONOMER

125. MNXR23950_i, EC 1.3.1.9
   H(+) + NADH(2-) + a trans oct-2-enoyl-[acp] <-> an octanoyl-[acp] + NAD(+)  (intracellular)
   Genes: MetaCyc_GHZ6_1132_MONOMER

126. MNXR63989_i, EC 2.3.1.181
   an octanoyl-[acp] + lipoylprotein <-> a [lipoyl-carrier protein] N6-octanoyl-L-lysine + holo-[acyl-carrier protein]  (intracellular)

127. MNXR63877_i
   ATP + octanoate + lipoylprotein <-> diphosphate(3-) + AMP + a [lipoyl-carrier protein] N6-octanoyl-L-lysine  (intracellular)

128. MNXR63990_i, EC 2.8.1.8
   2 5'-deoxyadenosine + 2 L-methionine zwitterion + a [lipoyl-carrier protein] N6-lipoyl-L-lysine <-> 2 S-adenosyl-L-methionine + a [lipoyl-carrier protein] N6-octanoyl-L-lysine + 2 hydrogen sulfide  (intracellular)
   Genes: MetaCyc_GHZ6_1595_MONOMER

129. MNXR23718_i, EC 2.1.1.64
   H(+) + ubiquinol-7 + S-adenosyl-L-homocysteine <-> S-adenosyl-L-methionine + 3-demethylubiquinol-7  (intracellular)

130. MNXR35271_i, EC 2.1.1.64
   H(+) + S-adenosyl-L-homocysteine + ubiquinol-9 <-> S-adenosyl-L-methionine + 3-demethylubiquinol-9  (intracellular)

131. MNXR13760_i, EC 2.1.1.64
   H(+) + S-adenosyl-L-homocysteine + ubiquinol-6 <-> S-adenosyl-L-methionine + 3-demethylubiquinol-6  (intracellular)
   Genes: MetaCyc_GHZ6_347_MONOMER